AGORA2 Streptococcus agalactiae GB00083: Propanoate metabolism
Organism: Streptococcus agalactiae GB00083
9 reactions and 17 genes.

1. 2-Hydroxybutyrate:NAD+ Oxidoreductase, EC 1.1.1.27
   2-Hydroxybutyrate + NAD+ ⇌ 2-Oxobutanoate + H+ + NADH  (cytosol)
   Genes: WP_000197060.1 or QOR44_RS04470 or SAG0307_RS114040 or SAG0307_RS112365

2. 2-Oxobutanoate formate lyase, EC 2.3.1.54
   2-Oxobutanoate + CoA → Formate + Propanoyl-CoA  (cytosol)
   Genes: SAG0307_RS115395 or SAG0307_RS115530

3. Phosphate acetyltransferase, EC 2.3.1.8
   phosphate + Propanoyl-CoA → CoA + Propanoyl phosphate  (cytosol)
   Genes: SAG0307_RS112960 or WP_032455489.1

4. Propionate kinase, EC 2.7.2.1
   ADP + Propanoyl phosphate ⇌ ATP + Propionate  (cytosol)
   Genes: WP_000047534.1 or SAG0307_RS119500

5. S 2 Methyl 3 oxopropanoyl CoA pyruvate carboxyltransferase
   (S)-methylmalonyl-CoA(5-) + Pyruvate ⇌ Oxaloacetate + Propanoyl-CoA  (cytosol)
   Genes: SAG0307_RS112750 or WP_001016473.1

6. Malonyl CoA pyruvate carboxytransferase
   Malonyl-CoA + Pyruvate ⇌ Acetyl-CoA + Oxaloacetate  (cytosol)
   Genes: SAG0307_RS112750 or WP_001016473.1

7. Acetoacetyl Coenzyme A:Acetate Coa-Transferase, EC 6.2.1.16
   Acetoacetate + ATP + CoA → Acetoacetyl-CoA + AMP + Diphosphate  (cytosol)
   Genes: (SAG0307_RS117765 or QOR44_RS02590) and unknown gene

8. ATP:branched-chain-fatty-acid 1-phosphotransferase
   ATP + H+ + Isobutyrate, 2-Methylpropanoate ⇌ 2-Methylpropanoyl phosphate + ADP  (cytosol)
   Genes: QOR44_RS01920

9. 3-Oxopropanoate:NADP+ oxidoreductase (decarboxylating, CoA-acetylating)
   CoA + 3-oxopropanoate + NADP+ ⇌ H+ + Malonyl-CoA + NADPH  (cytosol)
   Genes: SAG0307_RS112785 or WP_000542450.1